One subsystem of Path2Models BMID000000141386, a genome-scale metabolic model of Sulfolobus tokodaii (strain DSM 16993 / JCM 10545 / NBRC 100140 / 7): 6 reactions and 5 genes.
The model assigns no subsystems; reactions are grouped by the KEGG pathway of their KEGG reaction, so a group may be only a fragment of its pathway. Arrows are two-way because the pipeline did not curate directions.

- alpha-D-glucose 6-phosphate(2-) <-> alpha-D-glucose 1-phosphate(2-) in the intracellular. alpha-D-Glucose 1-phosphate 1,6-phosphomutase (EC 5.4.2.10, 5.4.2.2, 5.4.2.5, 5.4.2.6, 5.4.2.8), encoded by glmM [ST0242].
- sucrose + H2O <-> beta-D-fructofuranose + D-glucopyranose in the intracellular. sucrose glucohydrolase (EC 3.2.1.10, 3.2.1.20, 3.2.1.26, 3.2.1.48), encoded by malA [ST2525].
- H2O + lactose <-> D-galactopyranose + alpha-D-glucose in the intracellular. Lactose galactohydrolase (EC 3.2.1.108, 3.2.1.23), encoded by STK_RS04300 [ST0773].
- H2O + galactan <-> galactan + D-galactopyranose in the intracellular. Galactan galactohydrolase (EC 3.2.1.23), encoded by STK_RS04300 [ST0773].
- UDP-D-glucose(2-) <-> UDP-alpha-D-galactose in the intracellular. UDP-glucose 4-epimerase (EC 5.1.3.2), encoded by STK_RS01020 [ST0187].
- D-galactonate <-> 2-dehydro-3-deoxy-D-galactonate + H2O in the intracellular. D-Galactonate hydro-lyase (EC 4.2.1.6), encoded by STK_RS14090 [ST2572].

Genes: glmM, malA, STK_RS04300, STK_RS01020, STK_RS14090

Subsystem: Galactose metabolism